Glycerophospholipid metabolism in Duodenibacillus massiliensis (metagenomic species pangenome msp_0414)
Subsystem of Gut microbiome atlas model msp_0414, a genome-scale metabolic model of Duodenibacillus massiliensis (metagenomic species pangenome msp_0414). It holds 14 reactions.
The model file names no subsystems; reactions are grouped by the subsystem or pathway that their identifiers have in BiGG, VMH, KEGG or MetaCyc, so a group may be only a fragment of its pathway.

reaction | equation | compartment | EC | gene rule | PMID
CDPglycerol phosphoglycerohydrolase | H2O + CDPglycerol => CMP + Glycerol-3-phosphate | cytosol | 3.6.1.16 | - | -
sn-Glycerol-3-phosphate:(acceptor) 2-oxidoreductase | FAD + Glycerol-3-phosphate <=> Glycerone-phosphate + FADH2 | cytosol | 1.1.99.5 | - | -
sn-Glycerol-3-phosphate:NADP+ 2-oxidoreductase | NADPH + H+ + Glycerone-phosphate => NADP + Glycerol-3-phosphate | cytosol | 1.1.1.261, 1.1.1.94 | - | -
CDPdiacylglycerol:sn-glycerol-3-phosphate 3-phosphatidyltransferase | Glycerol-3-phosphate + CDP-diacylglycerol => CMP + Phosphatidylglycerophosphate | cytosol | 2.7.8.5 | - | -
Phosphatidylglycerophosphate phosphohydrolase | H2O + Phosphatidylglycerophosphate => Phosphate + H+ + Phosphatidylglycerol | cytosol | 3.1.3.27 | - | -
rxn06081 | CDP-diacylglycerol + Phosphatidylglycerol => CMP + Cardiolipin | cytosol | 2.7.8.- | - | -
cardiolipin synthase | 2 Phosphatidylglycerol <=> Glycerol + Cardiolipin | cytosol | 2.7.8.- | - | -
sn-Glycero-3-phosphocholine glycerophosphohydrolase | H2O + Glycerophosphocholine => Glycerol-3-phosphate + Choline | cytosol | 3.1.4.2, 3.1.4.46 | - | -
sn-Glycero-3-phosphoethanolamine glycerophosphohydrolase | H2O + Glycerophosphoethanolamine => Glycerol-3-phosphate + Aminoethanol | cytosol | 3.1.4.2, 3.1.4.46 | - | -
CTP:phosphatidate cytidyltransferase | CTP + 1,2-diacyl-sn-glycerol 3-phosphate <=> PPi + CDP-diacylglycerol | cytosol | 2.7.7.41 | - | -
Phsophatidyl-L-serine carboxy-lyase | H+ + ps_BS => CO2 + Phosphatidylethanolamine | cytosol | 4.1.1.65 | - | -
S-Adenosyl-L-methionine:ethanolamine-phosphate N-methyltransferase | S-Adenosyl-L-methionine + Phosphoethanolamine => S-Adenosyl-homocysteine + H+ + N-Methylethanolamine phosphate | cytosol | 2.1.1.103 | - | -
S-Adenosyl-L-methionine:phosphodimethylethanolamine | S-Adenosyl-homocysteine + H+ + Phosphocholine => S-Adenosyl-L-methionine + Phosphodimethylethanolamine | cytosol | 2.1.1.103 | - | -
S-Adenosyl-L-methionine:methylethanolamine phosphate | S-Adenosyl-L-methionine + N-Methylethanolamine phosphate => S-Adenosyl-homocysteine + H+ + Phosphodimethylethanolamine | cytosol | 2.1.1.103 | - | -